One subsystem of Ralstonia solanacearum GMI1000 iRP1476 (SysBioInra/RBApy), a genome-scale metabolic model of Ralstonia pseudosolanacearum GMI1000: 9 reactions and 12 genes.

- Hydroxypyruvate <-> 2 Hydroxy 3 oxopropanoate in the cytoplasm. hydroxypyruvate_isomerase (EC 5.3.1.22), encoded by RSc3282.
- 2 Hydroxy 3 oxopropanoate + proton H + Nicotinamide adenine dinucleotide reduced -> NAD+ + R Glycerate in the cytoplasm. tartronate semialdehyde reductase (EC 1.1.1.60), encoded by (RSc3283) or (RSc2429).
- ATP + R Glycerate -> D Glycerate 2 phosphate + ADP + proton H in the cytoplasm. glycerate_kinase (EC 2.7.1.31), encoded by NoAssignment.
- proton H + 2 Glyoxylate -> 2 Hydroxy 3 oxopropanoate + CO2 in the cytoplasm. glyoxalate_carboligase (EC 4.1.1.47), encoded by RSc3281.
- proton H + Glyoxylate + Nicotinamide adenine dinucleotide phosphate reduced -> Glycolate + NADP+ in the cytoplasm. Glycolate dehydrogenase NADP (EC 1.1.1.79), encoded by RSc0262.
- Ubiquinone_8 + Glycolate -> Ubiquinol_8 + Glyoxylate in the cytoplasm. Glycolate_oxidase (EC 1.1.99.14), encoded by RSc2667 and RSc2666 and RSc2668.
- Glyoxylate + proton H + Nicotinamide adenine dinucleotide reduced -> NAD+ + Glycolate in the cytoplasm. Glycolate dehydrogenase NAD (EC 1.1.1.26), encoded by RSc1034.
- Hydroxypyruvate + Nicotinamide adenine dinucleotide phosphate reduced + proton H -> R Glycerate + NADP+ in the cytoplasm. Hydroxypyruvate reductase NADPH (EC 1.1.1.81), encoded by (RSp1449) or (RSc0486) or (RSc0262).
- proton H + Hydroxypyruvate + Nicotinamide adenine dinucleotide reduced -> R Glycerate + NAD+ in the cytoplasm. Hydroxypyruvate reductase NADH (EC 1.1.1.81), encoded by RSc1034.

Genes: RSc3281, NoAssignment, RSc3282, RSc3283, RSc2429, RSc0262, RSc1034, RSc2667, RSc2666, RSc2668, RSp1449, RSc0486

Subsystem: glycolate and glyoxylate degradation